N-glycan degradation in Bacillus atrophaeus str Dugway
Subsystem of AGORA2 Bacillus atrophaeus str Dugway, a genome-scale metabolic model of Bacillus atrophaeus str Dugway, version 2.01. It holds 8 reactions and 9 genes.

reaction | equation | compartment | EC | gene rule | PMID
UDP-alpha-D-galactose:N-acetyl-beta-D-glucosaminylglycopeptide 4-beta-galactosyltransferase | N-Acetyl-beta-D-glucosaminyl-glycopeptide + UDP-D-galactose(2-) <=> beta-D-Galactosyl-1,4-N-acetyl-beta-D-glucosaminylglycopeptide + proton + UDP | cytosol | - | WP_003326677.1 | -
alpha-L-fucoside fucohydrolase | alpha-L-Fucoside + Water <=> L-fucose + alcohol | cytosol | - | BATR_RS10585 or WP_003325183.1 or WP_003325162.1 | -
CMP-N-acetylneuraminate:alpha-N-acetylneuraminyl-2,3-beta-D-galactoside alpha-2,8-N-acetylneuraminyltransferase | CMP-N-acetyl-beta-neuraminate(2-) + alpha-N-acetylneuraminosyl-(2->3)-beta-D-galactosyl-(1->4)-beta-D-glucosylceramide(1-) <=> CMP + GD3 + proton | cytosol | - | BATR_RS06215 | -
CMP-N-acetylneuraminate:alpha-N-acetylneuraminyl-2,3-beta-D-galactoside alpha-2,8-N-acetylneuraminyltransferase | alpha-N-Acetylneuraminyl-2,3-beta-D-galactosyl-R + CMP-N-acetyl-beta-neuraminate(2-) <=> alpha-N-Acetylneuraminyl-2,8-alpha-N-acetylneuraminyl-2,3-beta-D- galactosyl-R + CMP + proton | cytosol | - | BATR_RS06215 | -
Acylneuraminyl hydrolase | N-acetylneuraminate + GT1b <=> GQ1 + Water | cytosol | - | BATR_RS10035 | -
Acylneuraminyl hydrolase | N-acetylneuraminate + D-galactosyl-N-acylsphingosine + proton <=> N-Acetylneuraminyl-Galactosylceramide + Water | cytosol | - | BATR_RS10035 | -
Acyl-CoA:beta-D-galactoside 6-acetyltransferase | Acetyl-CoA + beta-D-Galactoside <=> 6-Acetyl-beta-D-galactoside + Coenzyme A | cytosol | - | WP_003326592.1 | -
D-Galactosyl-N-acetyl-D-galactosaminyl-(N-acetylneuraminyl)-D- galactosyl-D-glucosylceramide galactohydrolase | ganglioside GM1 + Water <=> N-Acetyl-D-galactosaminyl-1,4-beta-N-acetylneuraminyl-2,3-alpha-D- galactosyl-1,4-beta-D-glucosylceramide + D-Galactose | cytosol | - | BATR_RS04350 or WP_003328386.1 | -